Transport of unknown mechanism in Pantoea dispersa
Subsystem of Pantoea.dispersa_10_model (LanCong07/maize), a genome-scale metabolic model of Pantoea dispersa. It holds 3 reactions.
The model file names no subsystems; reactions are grouped by the subsystem or pathway that their identifiers have in BiGG, VMH, KEGG or MetaCyc, so a group may be only a fragment of its pathway.

Boundary reactions, extracellular space, both ways: 2-Oxoglutarate; Thiamin; Trimethylamine.